ROS detoxification in Escherichia coli EPECa14
Subsystem of AGORA2 Escherichia coli EPECa14, a genome-scale metabolic model of Escherichia coli EPECa14, version 2.01. It holds 3 reactions and 10 genes.

reaction | equation | compartment | EC | gene rule | PMID
Superoxide Dismutase | 2 H+ + 2 superoxide -> Hydrogen peroxide + O2 | cytosol | 1.15.1.1 | ECEPECA14_RS07650 or (WP_000007283.1 or ECEPECA14_RS03360) or ECEPECA14_RS03320 or WP_001297064.1 or WP_001296937.1 | -
hydrogen peroxide reductase (thioredoxin) | Hydrogen peroxide + Reduced thioredoxin -> 2 H2O + Oxidized thioredoxin | cytosol | 1.11.1.7 | ECEPECA14_RS13020 | -
Hydrogen-Peroxide:Hydrogen-Peroxide Oxidoreductase Ec:1.11.1.6 | 2 Hydrogen peroxide -> 2 H2O + O2 | cytosol | 1.11.1.6 | (ECEPECA14_RS07840 or ECEPECA14_RS03715 or ECEPECA14_RS20505) or (ECEPECA14_RS07840 or ECEPECA14_RS03715 or ECEPECA14_RS20505) | -

Genes: ECEPECA14_RS07650, WP_000007283.1, ECEPECA14_RS03360, ECEPECA14_RS03320, WP_001297064.1, WP_001296937.1, ECEPECA14_RS13020, ECEPECA14_RS07840, ECEPECA14_RS03715, ECEPECA14_RS20505